One subsystem of Path2Models BMID000000142327, a genome-scale metabolic model of Staphylococcus aureus M1: 1 reaction and 1 gene.
The model assigns no subsystems; reactions are grouped by the KEGG pathway of their KEGG reaction, so a group may be only a fragment of its pathway. Arrows are two-way because the pipeline did not curate directions.

- 2 Farnesyl diphosphate <=> diphosphate(3-) + presqualene diphosphate in the intracellular. farnesyl-diphosphate:farnesyl-diphosphate farnesyltransferase (EC 2.5.1.-, 2.5.1.103, 2.5.1.21, 2.5.1.96), encoded by BN843_25990.

Subsystem: Steroid biosynthesis